Base excision repair - Mesomycoplasma hyorhinis GDL-1
KEGG pathway mhh03410
Organism: Mesomycoplasma hyorhinis GDL-1 (Prokaryotes > Bacteria > Mycoplasmatota > Mesomycoplasma)
Derived from the reference map by orthology, which does not show that the pathway is active here.
Class: Genetic Information Processing > Replication and repair

Base excision repair (BER) is the predominant DNA damage repair pathway for the processing of small base lesions, derived from oxidation and alkylation damages. BER is normally defined as DNA repair initiated by lesion-specific DNA glycosylases and completed by either of the two sub-pathways: short-patch BER where only one nucleotide is replaced and long-patch BER where 2-13 nucleotides are replaced. Each sub-pathway of BER relies on the formation of protein complexes that assemble at the site of the DNA lesion and facilitate repair in a coordinated fashion. This process of complex formation appears to provide an increase in specificity and efficiency to the BER pathway, thereby facilitating the maintenance of genome integrity by preventing the accumulation of highly toxic repair intermediates.

Genes:
- ung (MYM_0383): uracil-DNA glycosylase [K03648; EC 3.2.2.27]
- fpg (MYM_0695): formamidopyrimidine-DNA glycosylase [K10563; EC 3.2.2.23, 4.2.99.18]
- nfo (MYM_0421): endonuclease IV [K01151; EC 3.1.21.2]
- ligA (MYM_0113): DNA ligase [K01972; EC 6.5.1.2]
